One subsystem of AGORA2 Staphylococcus epidermidis NIHLM001, a genome-scale metabolic model of Staphylococcus epidermidis NIHLM001, version 2.01: 7 reactions and 16 genes.

- Farnesyl diphosphate <=> alpha-Farnesene + Diphosphate in the cytosol. (2E,6E)-farnesyl-diphosphate diphosphate-lyase(alpha-farnesene-forming), encoded by HMPREF9975_RS10635 or aroC.
- 2 H+ + Hydroxymethylglutaryl-CoA + 2 NADH => CoA + (R)-mevalonate + 2 NAD+ in the cytosol. Hydroxymethylglutaryl CoA reductase (ir) (EC 1.1.1.88), encoded by HMPREF9975_RS09545.
- ATP + (R)-mevalonate => (R)-5-phosphonatomevalonate(3-) + ADP + H+ in the cytosol. Mevalonate Kinase (ATP) Cytosol, encoded by (WP_002503100.1 or HMPREF9975_RS11260) or (HMPREF9975_RS01275 or EQW00_RS04525).
- (R)-5-phosphonatomevalonate(3-) + ATP => (R)-5-Diphosphomevalonate + ADP in the cytosol. Phosphomevalonate Kinase, Cytosol, encoded by EQW00_RS10825 or HMPREF9975_RS11250.
- (R)-5-Diphosphomevalonate + ATP => ADP + CO2 + Isopentenyl diphosphate + phosphate in the cytosol. Diphosphomevalonate Decarboxylase, Cytosol, encoded by (WP_002503101.1 or HMPREF9975_RS11255) or WP_002503757.1.
- Isopentenyl diphosphate <=> Dimethylallyl diphosphate in the cytosol. Isopentenyl-Diphosphate D-Isomerase (EC 5.3.3.2), encoded by HMPREF9975_RS06000 or HMPREF9975_RS02775.
- CoA + H+ + Hydroxymethylglutaryl-CoA <=> Acetoacetyl-CoA + Acetyl-CoA + H2O in the cytosol. Hydroxymethylglutaryl CoA synthase (EC 2.3.3.10), encoded by WP_002456031.1 or HMPREF9975_RS09540.

Subsystem: Squalene and cholesterol synthesis